# Phosphatidylcholine Biosynthesis PC(20:0/20:4(5Z,8Z,11Z,14Z)) (SMP0087030, PW088049)

Organism: Rattus norvegicus
Category: Metabolite Pathway / Metabolic
Propagated by homology from PW015451

## Summary
Phosphatidylcholines (PC) are a class of phospholipids that incorporate a phosphocholine headgroup into a diacylglycerol backbone. They are the most abundant phospholipid in eukaryotic cell membranes and has both structural and signalling roles. In eukaryotes, there exist two phosphatidylcholine biosynthesis pathways: the Kennedy pathway and the methylation pathway. The Kennedy pathway begins with the direct phosphorylation of free choline into phosphocholine followed by conversion into CDP-choline and subsequently phosphatidylcholine. It is the major synthesis route in animals. The methylation pathway involves the 3 successive methylations of phosphatidylethanolamine to form phosphatidylcholine. The first reaction of the Kennedy pathway involves the cytosol-localized enzyme choline/ethanolamine kinase catalyzing the conversion of choline into phosphocholine. Second, choline-phosphate cytidylyltransferase, localized to the endoplasmic reticulum membrane, catalyzes the conversion of phosphocholine to CDP-choline. Last, choline/ethanolaminephosphotransferase catalyzes phosphatidylcholine biosynthesis from CDP-choline. It requires either magnesium or manganese ions as cofactors. A parallel Kennedy pathway forms phosphatidylethanolamine from ethanolamine - the only difference being a different enzyme, ethanolamine-phosphate cytidylyltransferase, catalyzing the second step. Phosphatidylethanolamine is also synthesized from phosphatidylserine in the mitochondrial membrane by phosphatidylserine decarboxylase. Phosphatidylethanolamine funnels into the methylation pathway in which phosphatidylethanolamine N-methyltransferase (PEMT) then catalyzes three sequential N-methylation steps to convert phosphatidylethanolamine to phosphatidylcholine. PEMT uses S-adenosyl-L-methionine as a methyl donor.

## Reactions and transport
1. PS(20:0/20:4(5Z,8Z,11Z,14Z)) => Carbon dioxide + PE(20:0/20:4(5Z,8Z,11Z,14Z)); catalyst: Phosphatidylserine decarboxylase proenzyme, mitochondrial (Pisd)
2. Transport: PE(20:0/20:4(5Z,8Z,11Z,14Z)) [Endoplasmic Reticulum Membrane] => PE(20:0/20:4(5Z,8Z,11Z,14Z)) [Mitochondrial membrane]
3. Transport: PE(20:0/20:4(5Z,8Z,11Z,14Z)) [Mitochondrial Inner Membrane] => PE(20:0/20:4(5Z,8Z,11Z,14Z)) [Mitochondrial membrane]
4. PE(20:0/20:4(5Z,8Z,11Z,14Z)) + S-Adenosylmethionine => S-Adenosylhomocysteine + PE-NMe(20:0/20:4(5Z,8Z,11Z,14Z)); catalyst: Phosphatidylethanolamine N-methyltransferase (Pemt)
5. PE-NMe(20:0/20:4(5Z,8Z,11Z,14Z)) + S-Adenosylmethionine => S-Adenosylhomocysteine + PE-NMe2(20:0/20:4(5Z,8Z,11Z,14Z)); catalyst: Phosphatidylethanolamine N-methyltransferase (Pemt); EC 2.1.1.71
6. PE-NMe2(20:0/20:4(5Z,8Z,11Z,14Z)) + S-Adenosylmethionine => S-Adenosylhomocysteine + PC(20:0/20:4(5Z,8Z,11Z,14Z)); catalyst: Phosphatidylethanolamine N-methyltransferase (Pemt); EC 2.1.1.71
7. Transport: PC(20:0/20:4(5Z,8Z,11Z,14Z)) [Endoplasmic Reticulum Membrane] => PC(20:0/20:4(5Z,8Z,11Z,14Z)) [Mitochondrial membrane]
8. Ethanolamine + Adenosine triphosphate => Adenosine diphosphate + Hydrogen Ion + O-Phosphoethanolamine; catalyst: Choline/ethanolamine kinase (Chka); EC 2.7.1.82
9. Cytidine triphosphate + O-Phosphoethanolamine => CDP-Ethanolamine + Pyrophosphate; catalyst: Ethanolamine-phosphate cytidylyltransferase (Pcyt2); EC 2.7.7.14
10. CDP-Ethanolamine + DG(20:0/20:4(5Z,8Z,11Z,14Z)/0:0) => Cytidine monophosphate + PE(20:0/20:4(5Z,8Z,11Z,14Z)); catalyst: Cholinephosphotransferase 1 (Chpt1)
11. Choline + Adenosine triphosphate => Adenosine diphosphate + Phosphorylcholine; catalyst: Choline/ethanolamine kinase (Chka)
12. Cytidine triphosphate + Phosphorylcholine => CDP-Choline + Pyrophosphate; catalyst: Choline-phosphate cytidylyltransferase (Pcyt1a); EC 2.7.7.15
13. CDP-Choline + DG(20:0/20:4(5Z,8Z,11Z,14Z)/0:0) => Cytidine monophosphate + Hydrogen Ion + PC(20:0/20:4(5Z,8Z,11Z,14Z)); catalyst: Cholinephosphotransferase 1 (Chpt1)

## Proteins
Phosphatidylethanolamine N-methyltransferase (Pemt, Q08388); Phosphatidylserine decarboxylase proenzyme, mitochondrial (Pisd, D3ZAW2); Choline-phosphate cytidylyltransferase A (Pcyt1a, P19836); Ethanolamine-phosphate cytidylyltransferase (Pcyt2, O88637); Choline kinase alpha (Chka, Q01134); Cholinephosphotransferase 1 (Chpt1, Q66H21)

## Metabolites
Adenosine diphosphate; Adenosine triphosphate; CDP-Choline; CDP-Ethanolamine; Carbon dioxide; Choline; Cytidine monophosphate; Cytidine triphosphate; DG(20:0/20:4(5Z,8Z,11Z,14Z)/0:0); Ethanolamine; Hydrogen Ion; O-Phosphoethanolamine; PC(20:0/20:4(5Z,8Z,11Z,14Z)); PE(20:0/20:4(5Z,8Z,11Z,14Z)); PE-NMe(20:0/20:4(5Z,8Z,11Z,14Z)); PE-NMe2(20:0/20:4(5Z,8Z,11Z,14Z)); PS(20:0/20:4(5Z,8Z,11Z,14Z)); Phosphorylcholine; Pyrophosphate; S-Adenosylhomocysteine; S-Adenosylmethionine

## References
PMID 10493918, PMID 15489334, PMID 22673903, PMID 2166941, PMID 8381041